One subsystem of Lactobacillus plantarum strain 10CH (Tjmoutinho/Lactobacillus), a genome-scale metabolic model of Lactiplantibacillus plantarum: 16 reactions and 14 genes.
The model file names no subsystems; reactions are grouped by the subsystem or pathway that their identifiers have in BiGG, VMH, KEGG or MetaCyc, so a group may be only a fragment of its pathway.

- ATP + Shikimate ⇌ ADP + H+ + 3-phosphoshikimate in the cytosol. ATP:shikimate 3-phosphotransferase (EC 2.7.1.71), encoded by 1590_._385_._peg_._920.
- Phosphoenolpyruvate + 3-phosphoshikimate → Phosphate + 5-O--1-Carboxyvinyl-3-phosphoshikimate in the cytosol. Phosphoenolpyruvate:3-phosphoshikimate 5-O-(1-carboxyvinyl)-transferase (EC 2.5.1.19), no gene assigned.
- 5-O--1-Carboxyvinyl-3-phosphoshikimate → Phosphate + Chorismate in the cytosol. 5-O-(1-Carboxyvinyl)-3-phosphoshikimate phosphate-lyase (chorismate-forming) (EC 4.2.3.5), encoded by 1590_._385_._peg_._916.
- L-Glutamine + Chorismate → Pyruvate + L-Glutamate + H+ + Anthranilate in the cytosol. Chorismate pyruvate-lyase (amino-accepting) (EC 4.1.3.27), encoded by 1590_._385_._peg_._1017 and 1590_._385_._peg_._1018.
- Anthranilate + PRPP → PPi + H+ + N-5-phosphoribosyl-anthranilate in the cytosol. N-(5-Phospho-D-ribosyl)anthranilate:pyrophosphate phosphoribosyl-transferase (EC 2.4.2.18), encoded by 1590_._385_._peg_._1019.
- N-5-phosphoribosyl-anthranilate ⇌ 1-(2-carboxyphenylamino)-1-deoxyribulose 5-phosphate in the cytosol. N-(5-Phospho-beta-D-ribosyl)anthranilate ketol-isomerase (EC 5.3.1.24), encoded by 1590_._385_._peg_._1021.
- H+ + 1-(2-carboxyphenylamino)-1-deoxyribulose 5-phosphate → H2O + CO2 + Indoleglycerol phosphate in the cytosol. 1-(2-Carboxyphenylamino)-1-deoxy-D-ribulose-5-phosphate carboxy-lyase(cyclizing) (EC 4.1.1.48), encoded by 1590_._385_._peg_._1020.
- Indoleglycerol phosphate ⇌ Glyceraldehyde3-phosphate + indol in the cytosol. (1S,2R)-1-C-(indol-3-yl)glycerol 3-phosphate D-glyceraldehyde-3-phosphate-lyase (EC 4.1.2.8, 4.2.1.20), encoded by 1590_._385_._peg_._1022 and 1590_._385_._peg_._1023.
- L-Serine + indol → H2O + L-Tryptophan in the cytosol. L-serine hydro-lyase (adding indole; L-tryptophan-forming) (EC 4.2.1.122, 4.2.1.20), encoded by 1590_._385_._peg_._1022 and 1590_._385_._peg_._1023.
- NH3 + Chorismate → H2O + Pyruvate + H+ + Anthranilate in the cytosol. chorismate pyruvate-lyase (amino-accepting; anthranilate-forming) (EC 4.1.3.27), encoded by 1590_._385_._peg_._1017 and 1590_._385_._peg_._1018.
- NAD + Prephenate → NADH + CO2 + p-hydroxyphenylpyruvate in the cytosol. Prephenate:NAD+ oxidoreductase(decarboxylating) (EC 1.3.1.12), encoded by 1590_._385_._peg_._919.
- NADP + Prephenate → NADPH + CO2 + p-hydroxyphenylpyruvate in the cytosol. Prephenate:NADP+ oxidoreductase(decarboxylating) (EC 1.3.1.13), encoded by 1590_._385_._peg_._919.
- NADP + Shikimate ⇌ NADPH + H+ + 3-Dehydroshikimate in the cytosol. Shikimate:NADP+ 3-oxidoreductase (EC 1.1.1.25, 1.1.1.282), encoded by 1590_._385_._peg_._1884.
- H2O + Phosphoenolpyruvate + D-Erythrose4-phosphate → Phosphate + DAHP in the cytosol. Phosphoenolpyruvate:D-erythrose-4-phosphate C-(1-carboxyvinyl)transferase (phosphate hydrolysing, 2-carboxy-2-oxoethyl-forming) (EC 2.5.1.54, 4.1.2.15), encoded by 1590_._385_._peg_._745.
- DAHP → Phosphate + 5-Dehydroquinate in the cytosol. 2-Dehydro-3-deoxy-D-arabino-heptonate 7-phosphate phosphate-lyase (cyclyzing) (EC 4.2.3.4), encoded by 1590_._385_._peg_._746.
- 5-Dehydroquinate → H2O + 3-Dehydroshikimate in the cytosol. 3-Dehydroquinate hydro-lyase (EC 4.2.1.10), encoded by 1590_._385_._peg_._1882.

Subsystem: Phenylalanine, tyrosine and tryptophan biosynthesis